Alanine, aspartate and glutamate metabolism in Sneathia vaginalis
Subsystem of KBase model GCF_000973085.1, a genome-scale metabolic model of Sneathia vaginalis. It holds 6 reactions and 4 genes.
The model file names no subsystems; reactions are grouped by the subsystem or pathway that their identifiers have in BiGG, VMH, KEGG or MetaCyc, so a group may be only a fragment of its pathway.

- ATP + NH3 + L-Aspartate → PPi + AMP + 2 H+ + L-Asparagine in the cytosol. L-Aspartate:ammonia ligase (AMP-forming) (EC 6.3.1.1, 6.3.5.4), encoded by asnA [VC03_RS04980]. KEGG R00483.
- 2-Oxoglutarate + L-Aspartate ⇌ L-Glutamate + Oxaloacetate in the cytosol. L-Aspartate:2-oxoglutarate aminotransferase (EC 2.6.1.1), encoded by VC03_RS04865 and VC03_RS01165. KEGG R00355.
- L-Glutamine + D-fructose-6-phosphate ⇌ L-Glutamate + D-Glucosamine phosphate in the cytosol. L-glutamine:D-fructose-6-phosphate isomerase (deaminating) (EC 2.6.1.16), encoded by glmS [VC03_RS02005]. KEGG R00768.
- ATP + NH3 + L-Glutamate → ADP + Phosphate + L-Glutamine + H+ in the cytosol. L-Glutamate:ammonia ligase (ADP-forming) (EC 6.3.1.2), no gene assigned. KEGG R00253.
- Pyruvate + Glycine → L-Alanine + Glyoxalate in the cytosol. L-Alanine:glyoxylate aminotransferase (EC 2.6.1.44), no gene assigned. KEGG R00369.
- NADH + NH3 + 2-Oxoglutarate + H+ → H2O + NAD + L-Glutamate in the cytosol. L-Glutamate:NAD+ oxidoreductase (deaminating) (EC 1.4.1.2, 1.4.1.3, 1.4.1.4), no gene assigned. KEGG R00243.